Purine and Pyrimidine Biosynthesis in an organism or community that the file does not name
Subsystem of SRR9205555.asm1 (Gibbons-Lab/2021_microbiome_course_data), a genome-scale metabolic model of an organism or community that the file does not name. It holds 28 reactions and 31 genes.
The model file names no subsystems; reactions are grouped by the subsystem or pathway that their identifiers have in BiGG, VMH, KEGG or MetaCyc, so a group may be only a fragment of its pathway.

1. Adenylosuccinate synthase (ADSS), EC 6.3.4.4
   L-Aspartate + GTP + IMP => N6-(1,2-Dicarboxyethyl)-AMP + GDP + 2 H+ + Phosphate  (cytosol)
   Genes: k141_401_16
   Rhea 15753, 15754; KEGG R01135; MetaNetX MNXR95495

2. Adenylsuccinate lyase (ADSL1r), EC 4.3.2.2
   N6-(1,2-Dicarboxyethyl)-AMP <=> AMP + Fumarate  (cytosol)
   Genes: k141_329_53
   Rhea 16853, 16854; KEGG R01083; MetaNetX MNXR95493

3. Adenylosuccinate lyase (ADSL2r), EC 4.3.2.2
   (S)-2-[5-Amino-1-(5-phospho-D-ribosyl)imidazole-4-carboxamido]succinate <=> 5-Amino-1-(5-Phospho-D-ribosyl)imidazole-4-carboxamide + Fumarate  (cytosol)
   Genes: k141_329_53
   Rhea 23920, 23921; KEGG R04559; MetaNetX MNXR108966

4. Phosphoribosylaminoimidazolecarboxamide formyltransferase (AICART), EC 2.1.2.3
   10-Formyltetrahydrofolate + 5-Amino-1-(5-Phospho-D-ribosyl)imidazole-4-carboxamide <=> 5-Formamido-1-(5-phospho-D-ribosyl)imidazole-4-carboxamide + 5,6,7,8-Tetrahydrofolate  (cytosol)
   Genes: k141_284_152 or k141_352_21
   Rhea 22192, 22193; KEGG R04560; MetaNetX MNXR95639

5. IMP cyclohydrolase (IMPC), EC 2.1.2.3, 3.5.4.10
   H2O + IMP <=> 5-Formamido-1-(5-phospho-D-ribosyl)imidazole-4-carboxamide  (cytosol)
   Genes: k141_284_152 or k141_352_21
   Rhea 18445, 18446; KEGG R01127; MetaNetX MNXR100783

6. Phosphoribosylglycinamide formyltransferase (GARFT), EC 2.1.2.2
   10-Formyltetrahydrofolate + N1-(5-Phospho-D-ribosyl)glycinamide <=> N2-Formyl-N1-(5-phospho-D-ribosyl)glycinamide + H+ + 5,6,7,8-Tetrahydrofolate  (cytosol)
   Genes: k141_288_26 or k141_413_12 or k141_502_53 or k141_70_169
   Rhea 15053, 15054; KEGG R04325; MetaNetX MNXR99623

7. Phosphoribosylformylglycinamidine synthase (PRFGS), EC 6.3.5.3
   ATP + N2-Formyl-N1-(5-phospho-D-ribosyl)glycinamide + L-Glutamine + H2O => ADP + 2-(Formamido)-N1-(5-phospho-D-ribosyl)acetamidine + L-Glutamate + 2 H+ + Phosphate  (cytosol)
   Genes: k141_618_13
   Rhea 17129, 17130; MetaNetX MNXR138721

8. Phosphoribosylaminoimidazole synthase (PRAIS), EC 6.3.3.1
   ATP + 2-(Formamido)-N1-(5-phospho-D-ribosyl)acetamidine => ADP + 5-amino-1-(5-phospho-D-ribosyl)imidazole + H+ + Phosphate  (cytosol)
   Genes: k141_70_169
   Rhea 23032, 23033; MetaNetX MNXR138720

9. Phosphoribosylaminoimidazole carboxylase (AIRC2), EC 6.3.4.18
   5-amino-1-(5-phospho-D-ribosyl)imidazole + ATP + Bicarbonate => 5-phosphoribosyl-5-carboxyaminoimidazole + ADP + H+ + Phosphate  (cytosol)
   Genes: k141_494_79 or k141_502_53
   Rhea 19317, 19318; MetaNetX MNXR95644

10. Phosphoribosylaminoimidazole carboxylase (mutase rxn) (AIRC3), EC 5.4.99.18
   5-amino-1-(5-phospho-D-ribosyl)imidazole-4-carboxylate <=> 5-phosphoribosyl-5-carboxyaminoimidazole  (cytosol)
   Genes: k141_494_79
   Rhea 13193, 13194; KEGG R07405; MetaNetX MNXR95645

11. Fumarate dependent DHORD (DHORDfum), EC 1.3.98.1
   (S)-Dihydroorotate + Fumarate => Orotate + Succinate  (cytosol)
   Genes: k141_275_37 or k141_536_7 or k141_541_87
   Rhea 30059, 30060; KEGG R01867; MetaNetX MNXR97425

12. Orotate phosphoribosyltransferase (ORPT), EC 2.4.2.10
   Orotidine 5'-phosphate + Diphosphate <=> Orotate + 5-Phospho-alpha-D-ribose 1-diphosphate  (cytosol)
   Genes: k141_413_377
   Rhea 10380, 10381; KEGG R01870; MetaNetX MNXR102231

13. Glutamine phosphoribosyldiphosphate amidotransferase (GLUPRT), EC 2.4.2.14
   L-Glutamine + H2O + 5-Phospho-alpha-D-ribose 1-diphosphate => L-Glutamate + Diphosphate + 5-Phospho-beta-D-ribosylamine  (cytosol)
   Genes: k141_284_112 or k141_327_101
   Rhea 14905, 14906; KEGG R01072; MetaNetX MNXR100287

14. Phosphoribosylglycinamide synthase (PRAGSr), EC 6.3.4.13
   ATP + Glycine + 5-Phospho-beta-D-ribosylamine <=> ADP + N1-(5-Phospho-D-ribosyl)glycinamide + H+ + Phosphate  (cytosol)
   Genes: k141_70_169
   KEGG R04144; MetaNetX MNXR103139

15. GAR transformylase-T (GART), EC 2.1.2.-
   ATP + Formate + N1-(5-Phospho-D-ribosyl)glycinamide => ADP + N2-Formyl-N1-(5-phospho-D-ribosyl)glycinamide + H+ + Phosphate  (cytosol)
   Genes: k141_413_12 or k141_502_53
   Rhea 24829, 24830; KEGG R06974; MetaNetX MNXR100042

16. Aspartate carbamoyltransferase (ASPCT), EC 2.1.3.2
   L-Aspartate + Carbamoyl phosphate => N-Carbamoyl-L-aspartate + H+ + Phosphate  (cytosol)
   Genes: k141_284_110 or k141_502_22 or (k141_136_62 and k141_502_22)
   Rhea 20013, 20014; KEGG R01397; MetaNetX MNXR96080

17. Dihydroorotase (DHORTS), EC 3.5.2.3
   (S)-Dihydroorotate + H2O <=> N-Carbamoyl-L-aspartate + H+  (cytosol)
   Genes: k141_136_62 or k141_284_110 or k141_413_220
   Rhea 24296, 24297; KEGG R01993; MetaNetX MNXR97428

18. CTP synthase (glutamine) (CTPS2), EC 6.3.4.2
   ATP + L-Glutamine + H2O + UTP => ADP + CTP + L-Glutamate + 2 H+ + Phosphate  (cytosol)
   Genes: k141_284_39
   Rhea 26426, 26427; KEGG R00573; MetaNetX MNXR96945

19. Dihydoorotic acid dehydrogenase (quinone8) (DHORD2)
   (S)-Dihydroorotate + Ubiquinone-8 => Orotate + Ubiquinol-8  (cytosol)
   Genes: k141_536_8 or k141_541_87 or (k141_536_7 and k141_536_8)
   Rhea 28687, 28688; MetaNetX MNXR97418

20. Dihydroorotic acid (menaquinone-8) (DHORD5)
   (S)-Dihydroorotate + Menaquinone 8 => Menaquinol 8 + Orotate  (cytosol)
   Genes: k141_541_87 or (k141_536_7 and k141_536_8)
   Rhea 29199, 29200; MetaNetX MNXR97421

21. Dihydoorotic acid dehydrogenase  irreversible (DHORDi), EC 1.3.99.11
   (S)-Dihydroorotate + O2 => Hydrogen peroxide + Orotate  (cytosol)
   Genes: k141_536_7 or k141_541_87 or (k141_536_7 and k141_536_8)
   Rhea 15441, 15442; MetaNetX MNXR97426

22. IMP dehydrogenase (IMPD), EC 1.1.1.205
   H2O + IMP + NAD+ => H+ + NADH + Xanthosine 5'-phosphate  (cytosol)
   Genes: k141_329_67
   Rhea 11708, 11709; KEGG R01130; MetaNetX MNXR100830

23. GMP synthase (GMPS), EC 6.3.5.2
   ATP + Ammonium + Xanthosine 5'-phosphate => AMP + GMP + 2 H+ + Diphosphate  (cytosol)
   Genes: k141_202_26 or k141_397_10
   Rhea 18301, 18302; KEGG R01230; MetaNetX MNXR100383

24. Guanylate kinase  GMPdATP (GK2), EC 2.7.4.8
   DATP + GMP <=> DADP + GDP  (cytosol)
   Genes: k141_93_12
   MetaNetX MNXR100145

25. GMP synthase (GMPS2), EC 6.3.5.2
   ATP + L-Glutamine + H2O + Xanthosine 5'-phosphate => AMP + L-Glutamate + GMP + 2 H+ + Diphosphate  (cytosol)
   Genes: k141_202_26 or k141_397_10
   Rhea 11680, 11681; KEGG R01231; MetaNetX MNXR100384

26. Orotidine-5'-phosphate decarboxylase (OMPDC), EC 4.1.1.23
   H+ + Orotidine 5'-phosphate => CO2 + UMP  (cytosol)
   Genes: k141_459_72
   Rhea 11596, 11597; KEGG R00965; MetaNetX MNXR102190

27. Phosphoribosylaminoimidazolesuccinocarboxamide synthase (PRASCSi), EC 6.3.2.6
   5-amino-1-(5-phospho-D-ribosyl)imidazole-4-carboxylate + L-Aspartate + ATP => (S)-2-[5-Amino-1-(5-phospho-D-ribosyl)imidazole-4-carboxamido]succinate + ADP + H+ + Phosphate  (cytosol)
   Genes: k141_202_68
   Rhea 22628, 22629; KEGG R04591; MetaNetX MNXR108987

28. YUMP synthetase (YUMPS)
   Alpha-D-Ribose 5-phosphate + Uracil <=> H2O + Pseudouridine 5 phosphate  (cytosol)
   Genes: k141_70_114 or (k141_329_52 and k141_413_356)
   MetaNetX MNXR103310

Genes: k141_329_53, k141_401_16, k141_284_152, k141_352_21, k141_494_79, k141_502_53, k141_284_110, k141_502_22, k141_136_62, k141_284_39, k141_536_8, k141_541_87, k141_536_7, k141_275_37, k141_413_220, k141_288_26, k141_413_12, k141_70_169, k141_93_12, k141_284_112, k141_327_101, k141_202_26, k141_397_10, k141_329_67, k141_459_72, k141_413_377, k141_202_68, k141_618_13, k141_70_114, k141_329_52, k141_413_356